A KEGG organism pathway
Organism: Lysinibacillus sp. 2017 (Prokaryotes > Bacteria > Bacilli > Lysinibacillus)
Genes are placed on KEGG's reference pathway by orthology. The organism may not use every step.

## Reactions
  L-Tyrosine => L-Tyrosyl-tRNA(Tyr). ATP + L-Tyrosine + tRNA(Tyr) <=> AMP + Diphosphate + L-Tyrosyl-tRNA(Tyr) (R02918, EC 6.1.1.1). Catalysed by tyrosyl-tRNA synthetase: DCE79_13485.
  L-Alanine => L-Alanyl-tRNA. ATP + L-Alanine + tRNA(Ala) <=> AMP + Diphosphate + L-Alanyl-tRNA (R03038, EC 6.1.1.7). Catalysed by alanyl-tRNA synthetase: DCE79_12380, DCE79_00690.
  L-Arginine => L-Arginyl-tRNA(Arg). ATP + L-Arginine + tRNA(Arg) <=> AMP + Diphosphate + L-Arginyl-tRNA(Arg) (R03646, EC 6.1.1.19). Catalysed by arginyl-tRNA synthetase: DCE79_06880, DCE79_02170.
  L-Asparagine => L-Asparaginyl-tRNA(Asn). ATP + L-Asparagine + tRNA(Asn) <=> AMP + Diphosphate + L-Asparaginyl-tRNA(Asn) (R03648, EC 6.1.1.22). Catalysed by asparaginyl-tRNA synthetase: DCE79_06230.
  L-Asparaginyl-tRNA(Asn) => L-Aspartyl-tRNA(Asn). L-Asparaginyl-tRNA(Asn) + L-Glutamate + Orthophosphate + ADP <=> L-Aspartyl-tRNA(Asn) + L-Glutamine + ATP + H2O (R04212, EC 6.3.5.6). Catalysed by aspartyl-tRNA(Asn)/glutamyl-tRNA(Gln) amidotransferase subunit A: gatA (DCE79_16380); aspartyl-tRNA(Asn)/glutamyl-tRNA(Gln) amidotransferase subunit B: DCE79_16375; aspartyl-tRNA(Asn)/glutamyl-tRNA(Gln) amidotransferase subunit C: DCE79_16385.
  L-Cysteine => L-Cysteinyl-tRNA(Cys). ATP + L-Cysteine + tRNA(Cys) <=> AMP + Diphosphate + L-Cysteinyl-tRNA(Cys) (R03650, EC 6.1.1.16). Catalysed by cysteinyl-tRNA synthetase: cysS (DCE79_17995).
  L-Glutamate => L-Glutamyl-tRNA(Gln). ATP + L-Glutamate + tRNA(Gln) <=> AMP + Diphosphate + L-Glutamyl-tRNA(Gln) (R03651, EC 6.1.1.24). Catalysed by nondiscriminating glutamyl-tRNA synthetase: DCE79_18000.
  Glutaminyl-tRNA => L-Glutamyl-tRNA(Gln). Glutaminyl-tRNA + L-Glutamate + Orthophosphate + ADP <=> L-Glutamyl-tRNA(Gln) + L-Glutamine + ATP + H2O (R03905, EC 6.3.5.7). Catalysed by aspartyl-tRNA(Asn)/glutamyl-tRNA(Gln) amidotransferase subunit A: gatA; aspartyl-tRNA(Asn)/glutamyl-tRNA(Gln) amidotransferase subunit B: DCE79_16375; aspartyl-tRNA(Asn)/glutamyl-tRNA(Gln) amidotransferase subunit C: DCE79_16385.
  Glycine => Glycyl-tRNA(Gly). ATP + Glycine + tRNA(Gly) <=> AMP + Diphosphate + Glycyl-tRNA(Gly) (R03654, EC 6.1.1.14). Catalysed by glycyl-tRNA synthetase: DCE79_05095.
  L-Histidine => L-Histidyl-tRNA(His). ATP + L-Histidine + tRNA(His) <=> AMP + Diphosphate + L-Histidyl-tRNA(His) (R03655, EC 6.1.1.21). Catalysed by histidyl-tRNA synthetase: DCE79_11840, DCE79_06980.
  L-Isoleucine => L-Isoleucyl-tRNA(Ile). ATP + L-Isoleucine + tRNA(Ile) <=> AMP + Diphosphate + L-Isoleucyl-tRNA(Ile) (R03656, EC 6.1.1.5). Catalysed by isoleucyl-tRNA synthetase: DCE79_10740, DCE79_03985.
  L-Leucine => L-Leucyl-tRNA. ATP + L-Leucine + tRNA(Leu) <=> AMP + Diphosphate + L-Leucyl-tRNA (R03657, EC 6.1.1.4). Catalysed by leucyl-tRNA synthetase: DCE79_13730.
  L-Lysine => L-Lysyl-tRNA. ATP + L-Lysine + tRNA(Lys) <=> AMP + Diphosphate + L-Lysyl-tRNA (R03658, EC 6.1.1.6). Catalysed by lysyl-tRNA synthetase, class II: lysS (DCE79_00500).
  L-Methionine => L-Methionyl-tRNA. ATP + L-Methionine + tRNA(Met) <=> AMP + Diphosphate + L-Methionyl-tRNA (R03659, EC 6.1.1.10). Catalysed by methionyl-tRNA synthetase: DCE79_10080, DCE79_00270.
  L-Methionyl-tRNA + 10-Formyltetrahydrofolate <=> Tetrahydrofolate + N-Formylmethionyl-tRNA (R03940, EC 2.1.2.9). Catalysed by methionyl-tRNA formyltransferase: DCE79_04130.
  L-Phenylalanine => L-Phenylalanyl-tRNA(Phe). ATP + L-Phenylalanine + tRNA(Phe) <=> AMP + Diphosphate + L-Phenylalanyl-tRNA(Phe) (R03660, EC 6.1.1.20). Catalysed by phenylalanyl-tRNA synthetase alpha chain: DCE79_13130; phenylalanyl-tRNA synthetase beta chain: DCE79_13125.
  L-Proline => L-Prolyl-tRNA(Pro). ATP + L-Proline + tRNA(Pro) <=> AMP + Diphosphate + L-Prolyl-tRNA(Pro) (R03661, EC 6.1.1.15). Catalysed by prolyl-tRNA synthetase: DCE79_04565.
  L-Serine => L-Seryl-tRNA(Ser). ATP + L-Serine + tRNA(Ser) <=> AMP + Diphosphate + L-Seryl-tRNA(Ser) (R03662, EC 6.1.1.11). Catalysed by seryl-tRNA synthetase: DCE79_00075.
  L-Threonine => L-Threonyl-tRNA(Thr). ATP + L-Threonine + tRNA(Thr) <=> AMP + Diphosphate + L-Threonyl-tRNA(Thr) (R03663, EC 6.1.1.3). Catalysed by threonyl-tRNA synthetase: DCE79_13230.
  L-Tryptophan => L-Tryptophanyl-tRNA(Trp). ATP + L-Tryptophan + tRNA(Trp) <=> AMP + Diphosphate + L-Tryptophanyl-tRNA(Trp) (R03664, EC 6.1.1.2). Catalysed by tryptophanyl-tRNA synthetase: trpS (DCE79_03160).
  L-Valine => L-Valyl-tRNA(Val). ATP + L-Valine + tRNA(Val) <=> AMP + Diphosphate + L-Valyl-tRNA(Val) (R03665, EC 6.1.1.9). Catalysed by valyl-tRNA synthetase: DCE79_12610.
  L-Aspartate => L-Aspartyl-tRNA(Asp). tRNA(Asp) + L-Aspartate + ATP <=> L-Aspartyl-tRNA(Asp) + Diphosphate + AMP (R05577, EC 6.1.1.12). Catalysed by aspartyl-tRNA synthetase: DCE79_11835.
  L-Glutamate => L-Glutamyl-tRNA(Glu). tRNA(Glu) + L-Glutamate + ATP <=> L-Glutamyl-tRNA(Glu) + Diphosphate + AMP (R05578, EC 6.1.1.24). Catalysed by nondiscriminating glutamyl-tRNA synthetase: DCE79_18000.
  L-Serine => L-Seryl-tRNA(Sec). ATP + L-Serine + tRNA(Sec) <=> AMP + Diphosphate + L-Seryl-tRNA(Sec) (R08218, EC 6.1.1.11). Catalysed by seryl-tRNA synthetase: DCE79_00075.

## Other genes on the map
  DCE79_01040: tRNA-Ala [K14218]
  DCE79_07125: tRNA-Ala [K14218]
  DCE79_13905: tRNA-Ala [K14218]
  DCE79_14005: tRNA-Ala [K14218]
  DCE79_15720: tRNA-Ala [K14218]
  DCE79_12935: tRNA-Arg [K14219]
  DCE79_01030: tRNA-Arg [K14219]
  DCE79_01410: tRNA-Arg [K14219]
  DCE79_07115: tRNA-Arg [K14219]
  DCE79_13915: tRNA-Arg [K14219]
  DCE79_14015: tRNA-Arg [K14219]
  DCE79_15160: tRNA-Arg [K14219]
  DCE79_16240: tRNA-Asn [K14220]
  DCE79_01065: tRNA-Asn [K14220]
  DCE79_01440: tRNA-Asn [K14220]
  DCE79_07185: tRNA-Asn [K14220]
  DCE79_13860: tRNA-Asn [K14220]
  DCE79_13960: tRNA-Asn [K14220]
  DCE79_15705: tRNA-Asn [K14220]
  DCE79_16875: tRNA-Asn [K14220]
  DCE79_17625: tRNA-Asn [K14220]
  DCE79_01050: tRNA-Asp [K14221]
  DCE79_01425: tRNA-Asp [K14221]
  DCE79_07165: tRNA-Asp [K14221]
  DCE79_13880: tRNA-Asp [K14221]
  DCE79_13980: tRNA-Asp [K14221]
  DCE79_15680: tRNA-Asp [K14221]
  DCE79_16825: tRNA-Asp [K14221]
  DCE79_16865: tRNA-Asp [K14221]
  DCE79_15635: tRNA-Cys [K14222]
  DCE79_01395: tRNA-Gln [K14223]
  DCE79_07100: tRNA-Gln [K14223]
  DCE79_15645: tRNA-Gln [K14223]
  DCE79_16860: tRNA-Gln [K14223]
  DCE79_17605: tRNA-Gln [K14223]
  DCE79_15695: tRNA-Glu [K14224]
  DCE79_00410: tRNA-Glu [K14224]
  DCE79_01070: tRNA-Glu [K14224]
  DCE79_01445: tRNA-Glu [K14224]
  DCE79_07190: tRNA-Glu [K14224]
  DCE79_13850: tRNA-Glu [K14224]
  DCE79_13950: tRNA-Glu [K14224]
  DCE79_16870: tRNA-Glu [K14224]
  DCE79_17620: tRNA-Glu [K14224]
  DCE79_01020: tRNA-Gly [K14225]
  DCE79_13925: tRNA-Gly [K14225]
  DCE79_14025: tRNA-Gly [K14225]
  DCE79_15640: tRNA-Gly [K14225]
  DCE79_01430: tRNA-Gly [K14225]
  DCE79_07175: tRNA-Gly [K14225]
  DCE79_13870: tRNA-Gly [K14225]
  DCE79_13970: tRNA-Gly [K14225]
  DCE79_16845: tRNA-Gly [K14225]
  DCE79_07095: tRNA-His [K14226]
  DCE79_15650: tRNA-His [K14226]
  DCE79_15655: tRNA-His [K14226]
  DCE79_01435: tRNA-Ile [K14227]
  DCE79_01060: tRNA-Ile [K14227]
  DCE79_07180: tRNA-Ile [K14227]
  DCE79_13865: tRNA-Ile [K14227]
  DCE79_13965: tRNA-Ile [K14227]
  DCE79_15725: tRNA-Ile [K14227]
  DCE79_01025: tRNA-Leu [K14228]
  DCE79_01405: tRNA-Leu [K14228]
  DCE79_13920: tRNA-Leu [K14228]
  DCE79_14020: tRNA-Leu [K14228]
  DCE79_07110: tRNA-Leu [K14228]
  DCE79_13930: tRNA-Leu [K14228]
  DCE79_16850: tRNA-Leu [K14228]
  DCE79_15630: tRNA-Leu [K14228]
  DCE79_16855: tRNA-Lys [K14229]
  DCE79_01015: tRNA-Lys [K14229]
  DCE79_17600: tRNA-Lys [K14229]
  DCE79_01400: tRNA-Lys [K14229]
  DCE79_07105: tRNA-Lys [K14229]
  DCE79_13935: tRNA-Lys [K14229]
  DCE79_14030: tRNA-Lys [K14229]
  DCE79_00415: tRNA-Met [K14230]
  DCE79_01415: tRNA-Met [K14230]
  DCE79_01420: tRNA-Met [K14230]
  DCE79_07130: tRNA-Met [K14230]
  DCE79_07135: tRNA-Met [K14230]
  DCE79_07140: tRNA-Met [K14230]
  DCE79_07145: tRNA-Met [K14230]
  DCE79_07150: tRNA-Met [K14230]
  DCE79_07155: tRNA-Met [K14230]
  DCE79_07160: tRNA-Met [K14230]
  DCE79_13885: tRNA-Met [K14230]
  DCE79_13895: tRNA-Met [K14230]
  DCE79_13900: tRNA-Met [K14230]
  DCE79_13985: tRNA-Met [K14230]
  DCE79_13995: tRNA-Met [K14230]
  DCE79_14000: tRNA-Met [K14230]
  DCE79_15685: tRNA-Met [K14230]
  DCE79_15675: tRNA-Phe [K14231]
  DCE79_01055: tRNA-Phe [K14231]
  DCE79_07170: tRNA-Phe [K14231]
  DCE79_13875: tRNA-Phe [K14231]
  DCE79_13975: tRNA-Phe [K14231]
  DCE79_01035: tRNA-Pro [K14232]
  DCE79_07120: tRNA-Pro [K14232]
  DCE79_13910: tRNA-Pro [K14232]
  DCE79_14010: tRNA-Pro [K14232]
  DCE79_00150: tRNA-Ser [K14233]
  DCE79_01045: tRNA-Ser [K14233]
  DCE79_13890: tRNA-Ser [K14233]
  DCE79_13990: tRNA-Ser [K14233]
  DCE79_13855: tRNA-Ser [K14233]
  DCE79_13955: tRNA-Ser [K14233]
  DCE79_15700: tRNA-Ser [K14233]
  DCE79_01010: tRNA-Thr [K14234]
  DCE79_13940: tRNA-Thr [K14234]
  DCE79_14035: tRNA-Thr [K14234]
  DCE79_15670: tRNA-Thr [K14234]
  DCE79_07090: tRNA-Trp [K14235]
  DCE79_15660: tRNA-Trp [K14235]
  DCE79_07085: tRNA-Tyr [K14236]
  DCE79_15665: tRNA-Tyr [K14236]
  DCE79_17610: tRNA-Tyr [K14236]
  DCE79_05880: tRNA-Val [K14237]
  DCE79_01005: tRNA-Val [K14237]
  DCE79_13945: tRNA-Val [K14237]
  DCE79_14040: tRNA-Val [K14237]
  DCE79_15690: tRNA-Val [K14237]
  DCE79_17615: tRNA-Val [K14237]

The pathway described above: Aminoacyl-tRNA biosynthesis - Lysinibacillus sp. 2017
KEGG pathway lyz00970
Class: Genetic Information Processing > Translation
